One subsystem of bg11-EX_photon_e127.48-EX_fe2_e6.61eminus05-EX_fe3_e6.02eminus05-wt_28h_mv_30Context_Model (extrevaro/e-merlin), a genome-scale metabolic model of an organism or community that the file does not name: 32 reactions and 24 genes.
The model file names no subsystems; reactions are grouped by the subsystem or pathway that their identifiers have in BiGG, VMH, KEGG or MetaCyc, so a group may be only a fragment of its pathway.

reaction | equation | compartment | EC | gene rule | PMID
Adenylate cyclase | ATP C10H12N5O13P3 -> Diphosphate + CAMP C10H11N5O6P | cytosol | 4.6.1.1 | SGL_RS03900 or SGL_RS08340 or SGL_RS08610 | -
ADPribose diphosphatase | H2O + ADPribose C15H21N5O14P2 -> Alpha-D-Ribose 5-phosphate + 2 H+ + AMP C10H12N5O7P | cytosol | 3.6.1.13 | SGL_RS02230 or SGL_RS05525 | -
Adenylate kinase | ATP C10H12N5O13P3 + AMP C10H12N5O7P <-> 2 ADP C10H12N5O10P2 | cytosol | 2.7.4.3 | SGL_RS02195 or SGL_RS05755 | -
Cytidylate kinase (CMP) | ATP C10H12N5O13P3 + CMP C9H12N3O8P <-> ADP C10H12N5O10P2 + CDP C9H12N3O11P2 | cytosol | 2.7.4.14, 2.7.4.25 | SGL_RS10105 | -
Nucleoside-diphosphate kinase (ATP:CDP) | ATP C10H12N5O13P3 + CDP C9H12N3O11P2 <-> ADP C10H12N5O10P2 + CTP C9H12N3O14P3 | cytosol | 2.7.4.6 | SGL_RS12365 | -
Pyruvate kinase(4) | H+ + CDP C9H12N3O11P2 + Phosphoenolpyruvate -> Pyruvate + CTP C9H12N3O14P3 | cytosol | 2.7.1.40 | SGL_RS07035 or SGL_RS15640 | -
Ribonucleoside-diphosphate reductase (CDP) | CDP C9H12N3O11P2 + Reduced thioredoxin -> H2O + DCDP C9H12N3O10P2 + Oxidized thioredoxin | cytosol | 1.17.4.1 | SGL_RS10995 and SGL_RS18250 | -
Nucleoside-diphosphate kinase (ATP:dCDP) | ATP C10H12N5O13P3 + DCDP C9H12N3O10P2 <-> ADP C10H12N5O10P2 + DCTP C9H12N3O13P3 | cytosol | 2.7.4.6 | SGL_RS12365 | -
Guanylate cyclase | GTP C10H12N5O14P3 -> Diphosphate + 3',5'-Cyclic GMP | cytosol | 4.6.1.1, 4.6.1.2 | SGL_RS03900 or SGL_RS08340 or SGL_RS08610 | -
Nicotinate-nucleotide adenylyltransferase | ATP C10H12N5O13P3 + H+ + Nicotinate D-ribonucleotide <-> Diphosphate + Deamino-NAD+ | cytosol | 2.7.7.1, 2.7.7.18 | SGL_RS05460 or SGL_RS16030 | -
Nucleoside-diphosphate kinase (ATP:GDP) | ATP C10H12N5O13P3 + GDP C10H12N5O11P2 <-> ADP C10H12N5O10P2 + GTP C10H12N5O14P3 | cytosol | 2.7.4.6 | SGL_RS12365 | -
Uridylate kinase (dUMP) | ATP C10H12N5O13P3 + DUMP C9H11N2O8P <-> ADP C10H12N5O10P2 + DUDP C9H11N2O11P2 | cytosol | 2.7.4.13, 2.7.4.4, 2.7.4.9 | SGL_RS12945 | -
Nucleoside-diphosphate kinase (ATP:dUDP) | ATP C10H12N5O13P3 + DUDP C9H11N2O11P2 <-> ADP C10H12N5O10P2 + DUTP C9H11N2O14P3 | cytosol | 2.7.4.6 | SGL_RS12365 | -
Thymidylate synthase | 5,10-Methylenetetrahydrofolate + DUMP C9H11N2O8P -> 7,8-Dihydrofolate + DTMP C10H13N2O8P | cytosol | 2.1.1.45 | SGL_RS04435 | -
DTMP kinase | ATP C10H12N5O13P3 + DTMP C10H13N2O8P <-> ADP C10H12N5O10P2 + DTDP C10H13N2O11P2 | cytosol | 2.7.4.12, 2.7.4.13, 2.7.4.9 | SGL_RS12945 | -
Nucleoside-diphosphate kinase (ATP:dTDP) | ATP C10H12N5O13P3 + DTDP C10H13N2O11P2 <-> ADP C10H12N5O10P2 + DTTP C10H13N2O14P3 | cytosol | 2.7.4.6 | SGL_RS12365 | -
UMP kinase | ATP C10H12N5O13P3 + UMP C9H11N2O9P <-> ADP C10H12N5O10P2 + UDP C9H11N2O12P2 | cytosol | 2.7.4.14, 2.7.4.22, 2.7.4.4 | SGL_RS10105 or SGL_RS12175 | -
Nucleoside-diphosphate kinase (ATP:UDP) | ATP C10H12N5O13P3 + UDP C9H11N2O12P2 <-> ADP C10H12N5O10P2 + UTP C9H11N2O15P3 | cytosol | 2.7.4.6 | SGL_RS12365 | -
Pyruvate kinase(2) | H+ + Phosphoenolpyruvate + UDP C9H11N2O12P2 -> Pyruvate + UTP C9H11N2O15P3 | cytosol | 2.7.1.40 | SGL_RS07035 or SGL_RS15640 | -
Ribonucleoside-diphosphate reductase (UDP) | UDP C9H11N2O12P2 + Reduced thioredoxin -> H2O + DUDP C9H11N2O11P2 + Oxidized thioredoxin | cytosol | 1.17.4.1 | SGL_RS04290 | -
Pyruvate kinase(3) | H+ + GDP C10H12N5O11P2 + Phosphoenolpyruvate -> GTP C10H12N5O14P3 + Pyruvate | cytosol | 2.7.1.40 | SGL_RS07035 or SGL_RS15640 | -
Ribonucleoside-diphosphate reductase (GDP) | GDP C10H12N5O11P2 + Reduced thioredoxin -> H2O + DGDP C10H12N5O10P2 + Oxidized thioredoxin | cytosol | 1.17.4.1 | SGL_RS10995 and SGL_RS18250 | -
Nucleoside-diphosphate kinase (ATP:dGDP) | ATP C10H12N5O13P3 + DGDP C10H12N5O10P2 <-> ADP C10H12N5O10P2 + DGTP C10H12N5O13P3 | cytosol | 2.7.4.6 | SGL_RS12365 | -
Nucleoside triphosphate tripolyhydrolase | H2O + DGTP C10H12N5O13P3 -> Inorganic triphosphate + Deoxyguanosine | cytosol | 3.1.5.1 | SGL_RS14375 | -
Ribonucleoside-diphosphate reductase (ADP) | ADP C10H12N5O10P2 + Reduced thioredoxin -> H2O + DADP C10H12N5O9P2 + Oxidized thioredoxin | cytosol | 1.17.4.1 | SGL_RS10995 and SGL_RS18250 | -
Nucleoside-diphosphate kinase (ATP:dADP) | ATP C10H12N5O13P3 + DADP C10H12N5O9P2 <-> ADP C10H12N5O10P2 + DATP C10H12N5O12P3 | cytosol | 2.7.4.6 | SGL_RS12365 | -
5'-nucleotidase (CMP) | H2O + CMP C9H12N3O8P -> Phosphate + Cytidine | cytosol | 3.1.3.5, 3.1.3.91 | SGL_RS06530 or SGL_RS18120 | -
Nucleoside triphosphate pyrophosphorylase (gtp) | H2O + GTP C10H12N5O14P3 -> GMP C10H12N5O8P + H+ + Diphosphate | cytosol | 3.6.1.-, 3.6.1.8, 3.6.1.9 | SGL_RS10995 and SGL_RS18250 | -
Guanylate kinase (GMP:ATP) | ATP C10H12N5O13P3 + GMP C10H12N5O8P <-> ADP C10H12N5O10P2 + GDP C10H12N5O11P2 | cytosol | 2.7.4.8 | SGL_RS02240 | -
5'-nucleotidase (AMP) | H2O + AMP C10H12N5O7P -> Phosphate + Adenosine | cytosol | 3.1.3.5 | SGL_RS06530 or SGL_RS18120 | -
Purine-nucleoside phosphorylase (Adenosine) | Phosphate + Adenosine <-> Adenine + Alpha-D-Ribose 1-phosphate | cytosol | 2.4.2.1 | - | -
Adenine phosphoribosyltransferase | Adenine + 5-Phospho-alpha-D-ribose 1-diphosphate -> Diphosphate + AMP C10H12N5O7P | cytosol | 2.4.2.7, 2.4.2.8 | SGL_RS09235 | -

Genes: SGL_RS03900, SGL_RS08340, SGL_RS08610, SGL_RS02230, SGL_RS05525, SGL_RS12945, SGL_RS02195, SGL_RS05755, SGL_RS09235, SGL_RS10105, SGL_RS02240, SGL_RS05460, SGL_RS16030, SGL_RS12365, SGL_RS14375, SGL_RS04435, SGL_RS12175, SGL_RS07035, SGL_RS15640, SGL_RS10995, SGL_RS18250, SGL_RS04290, SGL_RS06530, SGL_RS18120

Subsystem: Nucleotide Salvage Pathway